Amino acid metabolism: Phenylalanine, Tyrosine and Tryptophan biosynthesis in an organism or community that the file does not name
Subsystem of iRJ1321_auto (svooss/iSO1949_N_oceanica-GEM), a genome-scale metabolic model of an organism or community that the file does not name. It holds 22 reactions and 31 genes.

1. aspartate---prephenate aminotransferase, EC 2.6.1.78
   Oxaloacetate + L-Arogenate ⇌ L-Aspartate + Prephenate  (chloroplast)
   Genes: Naga_100017g28

2. prephenate dehydrogenase (nadp+), EC 1.3.1.13
   Nicotinamide adenine dinucleotide phosphate + Prephenate → Carbon dioxide + Reduced nicotinamide adenine dinucleotide phosphate + 3-(4-Hydroxyphenyl)pyruvate  (cytoplasm)
   Genes: Naga_100017g56 or Naga_100003g167

3. prephenate dehydratase, EC 4.2.1.51
   Proton + Prephenate → Water + Carbon dioxide + Phenylpyruvate  (cytoplasm)
   Genes: Naga_100008g120 or Naga_100112g11 or Naga_100003g167

4. prephenate dehydrogenase, EC 1.3.1.12
   Nicotinamide adenine dinucleotide + Prephenate → Reduced nicotinamide adenine dinucleotide + Carbon dioxide + 3-(4-Hydroxyphenyl)pyruvate  (cytoplasm)
   Genes: Naga_100017g56 or Naga_100003g167

5. quinate/shikimate dehydrogenase, EC 1.1.1.282
   Nicotinamide adenine dinucleotide phosphate + Quinate → Proton + Reduced nicotinamide adenine dinucleotide phosphate + 3-Dehydroquinate  (cytoplasm)
   Genes: Naga_100020g10 or Naga_100331g4

6. quinate dehydrogenase, EC 1.1.1.24
   Nicotinamide adenine dinucleotide + Quinate → Proton + Reduced nicotinamide adenine dinucleotide + 3-Dehydroquinate  (cytoplasm)
   Genes: Naga_100331g4 or Naga_100020g10

7. chorismate mutase, EC 5.4.99.5
   Chorismate → Prephenate  (chloroplast)
   Genes: Naga_100112g11

8. anthranilate synthase, EC 4.1.3.27
   L-Glutamine + Chorismate → L-Glutamate + Proton + Pyruvate + Anthranilate  (cytoplasm)
   Genes: Naga_100005g35 or Naga_100014g9 or Naga_100482g5 or Naga_100587g1

9. glutamate---prephenate aminotransferase, EC 2.6.1.79
   L-Glutamate + Prephenate ⇌ 2-Oxoglutarate + L-Arogenate  (cytoplasm)
   Genes: Naga_100017g28

10. arogenate dehydrogenase, EC 1.3.1.43
   Nicotinamide adenine dinucleotide + L-Arogenate → Reduced nicotinamide adenine dinucleotide + Carbon dioxide + L-Tyrosine  (cytoplasm)
   Genes: Naga_100003g167

11. anthranilate synthase, EC 4.1.3.27
   L-Glutamine + Chorismate → L-Glutamate + Proton + Pyruvate + Anthranilate  (chloroplast)
   Genes: Naga_100005g35 or Naga_100014g9 or Naga_100482g5 or Naga_100587g1

12. anthranilate phosphoribosyltransferase, EC 2.4.2.18
   5-Phospho-alpha-D-ribose 1-diphosphate + Anthranilate → Diphosphate + N-(5-Phospho-beta-D-ribosyl)anthranilate  (chloroplast)
   Genes: Naga_100092g13 or Naga_100086g10

13. phosphoribosylanthranilate isomerase, EC 5.3.1.24
   N-(5-Phospho-beta-D-ribosyl)anthranilate → 1-(2-Carboxyphenylamino)-1-deoxy-D-ribulose 5-phosphate  (chloroplast)
   Genes: Naga_100574g3 or Naga_100070g7 or Naga_100250g5 or Naga_100302g3 or Naga_100014g9

14. indole-3-glycerol-phosphate synthase, EC 4.1.1.48
   Proton + 1-(2-Carboxyphenylamino)-1-deoxy-D-ribulose 5-phosphate → Water + Carbon dioxide + 1-C-(Indol-3-yl)glycerol 3-phosphate  (chloroplast)
   Genes: Naga_100205g4 or Naga_100109g9 or Naga_100005g27 or Naga_100014g9

15. D-glyceraldehyde-3-phosphate lyase, EC 4.1.2.8
   1-C-(Indol-3-yl)glycerol 3-phosphate → D-Glyceraldehyde 3-phosphate + Indole  (chloroplast)
   Genes: Naga_100155g8 or Naga_100161g10 or Naga_100200g6

16. L-serine hydro-lyase (adding indole; L-tryptophan-forming), chloroplast, EC 4.2.1.122
   L-Serine + Indole → Water + L-Tryptophan  (chloroplast)
   Genes: Naga_100155g8 or Naga_100161g10 or Naga_100200g6

17. 3-deoxy-7-phosphoheptulonate synthase, EC 2.5.1.54
   Water + Phosphoenolpyruvate + D-Erythrose 4-phosphate → Orthophosphate + 2-Dehydro-3-deoxy-D-arabino-heptonate 7-phosphate  (chloroplast)
   Genes: Naga_100004g146

18. 3-dehydroquinate synthase, EC 4.2.3.4
   2-Dehydro-3-deoxy-D-arabino-heptonate 7-phosphate → Orthophosphate + 3-Dehydroquinate  (chloroplast)
   Genes: Naga_100050g41 or Naga_100424g3 or Naga_100650g1 or Naga_100020g10 or Naga_100037g21

19. 3-dehydroquinate dehydratase, EC 4.2.1.10
   3-Dehydroquinate → Water + 3-Dehydroshikimate  (chloroplast)
   Genes: Naga_100020g10

20. quinate/shikimate dehydrogenase, EC 1.1.1.282
   Proton + Reduced nicotinamide adenine dinucleotide phosphate + 3-Dehydroshikimate → Nicotinamide adenine dinucleotide phosphate + Shikimate  (chloroplast)
   Genes: Naga_100020g10 or Naga_100331g4

21. shikimate kinase, EC 2.7.1.71
   Adenosine 5-triphosphate + Shikimate → Proton + Adenosine 5-diphosphate + Shikimate 5-phosphate  (chloroplast)
   Genes: Naga_100108g2 or Naga_100020g10 or Naga_100486g4

22. 3-phosphoshikimate 1-carboxyvinyltransferase, EC 2.5.1.19
   Phosphoenolpyruvate + Shikimate 5-phosphate → Orthophosphate + 5-O-(1-Carboxyvinyl)-3-phosphoshikimate  (chloroplast)
   Genes: Naga_100020g10 or Naga_100001g192